A KEGG organism pathway
Organism: Altererythrobacter sp. N1 (Prokaryotes > Bacteria > Alphaproteobacteria > Altererythrobacter)
Genes are placed on KEGG's reference pathway by orthology. The organism may not use every step.
Only part of this genome's gene assignments is listed here.

[Reaction sequence 1 (genes listed for only part of it)]
1. Propanoyl-CoA => (S)-Methylmalonyl-CoA. Reaction R01859.
2. (S)-Methylmalonyl-CoA <=> (R)-Methylmalonyl-CoA. (R)-Methylmalonyl-CoA <=> (S)-Methylmalonyl-CoA (R02765, EC 5.1.99.1). Catalysed by methylmalonyl-CoA/ethylmalonyl-CoA epimerase: mce (LBX01_10695).
3. (R)-Methylmalonyl-CoA <=> Succinyl-CoA (R00833, EC 5.4.99.2). Catalysed by methylmalonyl-CoA mutase: scpA (LBX01_10700).

[Further reactions]
Propenoyl-CoA <=> 3-Hydroxypropionyl-CoA. 3-Hydroxypropionyl-CoA <=> Propenoyl-CoA + H2O (R03045, EC 4.2.1.17). Catalysed by enoyl-CoA hydratase: LBX01_10430.
(Z)-But-2-ene-1,2,3-tricarboxylate <=> (2S,3R)-3-Hydroxybutane-1,2,3-tricarboxylate. (2S,3R)-3-Hydroxybutane-1,2,3-tricarboxylate <=> (Z)-But-2-ene-1,2,3-tricarboxylate + H2O (R04425, EC 4.2.1.99). Catalysed by aconitate hydratase A / 2-methylisocitrate dehydratase: acnA (LBX01_16585).
Propanoyl-CoA <=> Propionyladenylate. Propionyladenylate + CoA <=> AMP + Propanoyl-CoA (R00926, EC 6.2.1.1). Catalysed by acetyl-CoA synthetase: acs (LBX01_05315).
Propionyladenylate <=> Propanoate. ATP + Propanoate <=> Diphosphate + Propionyladenylate (R01354, EC 6.2.1.1). Catalysed by acetyl-CoA synthetase: acs.
Enzyme N6-(dihydrolipoyl)lysine => Enzyme N6-(lipoyl)lysine. Enzyme N6-(dihydrolipoyl)lysine + NAD+ <=> Enzyme N6-(lipoyl)lysine + NADH + H+ (R07618, EC 1.8.1.4). Catalysed by dihydrolipoyl dehydrogenase: lpdA (LBX01_10145), lpdA (LBX01_11305).
Acetyl-CoA => Malonyl-CoA. ATP + Acetyl-CoA + HCO3- <=> ADP + Orthophosphate + Malonyl-CoA (R00742, EC 6.4.1.2). Catalysed by acetyl-CoA carboxylase, biotin carboxylase subunit: accC (LBX01_07150); acetyl-CoA carboxylase carboxyl transferase subunit beta: accD (LBX01_13230); acetyl-CoA carboxylase biotin carboxyl carrier protein: accB (LBX01_07155).
Succinate <=> Succinyl-CoA. ATP + Succinate + CoA <=> ADP + Orthophosphate + Succinyl-CoA (R00405, EC 6.2.1.5). Catalysed by succinyl-CoA synthetase alpha subunit: sucD (LBX01_10160); succinyl-CoA synthetase beta subunit: sucC (LBX01_05835).

This pathway is Propanoate metabolism - Altererythrobacter sp. N1.
KEGG pathway altn00640
Class: Metabolism > Carbohydrate metabolism
